Gut microbiome atlas model msp_0145: Pentose and glucuronate interconversions
Organism: Parasutterella excrementihominis (metagenomic species pangenome msp_0145)
5 reactions.
The model file names no subsystems; reactions are grouped by the subsystem or pathway that their identifiers have in BiGG, VMH, KEGG or MetaCyc, so a group may be only a fragment of its pathway.

1. 2,5-dioxopentanoate:NADP+ 5-oxidoreductase, EC 1.2.1.26
   H2O + NADP + 2,5-Dioxopentanoate -> NADPH + 2-Oxoglutarate + 2 H+  (cytosol)

2. UTP:alpha-D-glucose-1-phosphate uridylyltransferase, EC 2.7.7.9
   UTP + Glucose-1-phosphate <-> PPi + UDP-glucose  (cytosol)

3. D-Altronate hydro-lyase, EC 4.2.1.7
   D-Altronate -> H2O + 2-keto-3-deoxygluconate  (cytosol)

4. 2-Dehydro-3-deoxy-D-gluconate:NAD+ 5-oxidoreductase, EC 1.1.1.125, 1.1.1.127
   NADH + H+ + 2,5-Diketo-3-deoxy-D-gluconate -> NAD + 2-keto-3-deoxygluconate  (cytosol)

5. ATP:D-xylulose 5-phosphotransferase, EC 2.7.1.17
   ATP + D-Lyxulose -> ADP + D-Xylulose5-phosphate  (cytosol)